Cardiolipin Biosynthesis CL(i-12:0/i-18:0/a-13:0/i-22:0)[rac] (SMP0523046)

Organism: Mus musculus
Category: Metabolite Pathway / Metabolic

Summary:
Cardiolipin (CL) is an important component of the inner mitochondrial membrane where it constitutes about 20% of the total lipid composition. It is essential for the optimal function of numerous enzymes that are involved in mitochondrial energy metabolism (Wikipedia). Cardiolipin biosynthesis occurs mainly in the mitochondria, but there also exists an alternative synthesis route for CDP-diacylglycerol that takes place in the endoplasmic reticulum. This second route may supplement this pathway. All membrane-localized enzymes are coloured dark green in the image. First, dihydroxyacetone phosphate (or glycerone phosphate) from glycolysis is used by the cytosolic enzyme glycerol-3-phosphate dehydrogenase [NAD(+)] to synthesize sn-glycerol 3-phosphate. Second, the mitochondrial outer membrane enzyme glycerol-3-phosphate acyltransferase esterifies an acyl-group to the sn-1 position of sn-glycerol 3-phosphate to form 1-acyl-sn-glycerol 3-phosphate (lysophosphatidic acid or LPA). Third, the enzyme 1-acyl-sn-glycerol-3-phosphate acyltransferase converts LPA into phosphatidic acid (PA or 1,2-diacyl-sn-glycerol 3-phosphate) by esterifying an acyl-group to the sn-2 position of the glycerol backbone. PA is then transferred to the inner mitochondrial membrane to continue cardiolipin synthesis. Fourth, magnesium-dependent phosphatidate cytidylyltransferase catalyzes the conversion of PA into CDP-diacylglycerol. Fifth, CDP-diacylglycerol--glycerol-3-phosphate 3-phosphatidyltransferase synthesizes phosphatidylglycerophosphate (PGP). Sixth, phosphatidylglycerophosphatase and protein-tyrosine phosphatase dephosphorylates PGP to form phosphatidylglycerol (PG). Last, cardiolipin synthase catalyzes the synthesis of cardiolipin by transferring a phosphatidyl group from a second CDP-diacylglycerol to PG. It requires a divalent metal cation cofactor.

References:
PMID 3027100, PMID 3755721, PMID 3015943, PMID 1721057, PMID 16682971, PMID 16141072